Cardiolipin Biosynthesis CL(8:0/15:0/17:0/i-18:0) (SMP0677885)

Organism: Rattus norvegicus
Category: Metabolite Pathway / Metabolic
Propagated by homology from SMP0231707

Summary:
Cardiolipin (CL) is an important component of the inner mitochondrial membrane where it constitutes about 20% of the total lipid composition. It is essential for the optimal function of numerous enzymes that are involved in mitochondrial energy metabolism (Wikipedia). Cardiolipin biosynthesis occurs mainly in the mitochondria, but there also exists an alternative synthesis route for CDP-diacylglycerol that takes place in the endoplasmic reticulum. This second route may supplement this pathway. All membrane-localized enzymes are coloured dark green in the image. First, dihydroxyacetone phosphate (or glycerone phosphate) from glycolysis is used by the cytosolic enzyme glycerol-3-phosphate dehydrogenase [NAD(+)] to synthesize sn-glycerol 3-phosphate. Second, the mitochondrial outer membrane enzyme glycerol-3-phosphate acyltransferase esterifies an acyl-group to the sn-1 position of sn-glycerol 3-phosphate to form 1-acyl-sn-glycerol 3-phosphate (lysophosphatidic acid or LPA). Third, the enzyme 1-acyl-sn-glycerol-3-phosphate acyltransferase converts LPA into phosphatidic acid (PA or 1,2-diacyl-sn-glycerol 3-phosphate) by esterifying an acyl-group to the sn-2 position of the glycerol backbone. PA is then transferred to the inner mitochondrial membrane to continue cardiolipin synthesis. Fourth, magnesium-dependent phosphatidate cytidylyltransferase catalyzes the conversion of PA into CDP-diacylglycerol. Fifth, CDP-diacylglycerol--glycerol-3-phosphate 3-phosphatidyltransferase synthesizes phosphatidylglycerophosphate (PGP). Sixth, phosphatidylglycerophosphatase and protein-tyrosine phosphatase dephosphorylates PGP to form phosphatidylglycerol (PG). Last, cardiolipin synthase catalyzes the synthesis of cardiolipin by transferring a phosphatidyl group from a second CDP-diacylglycerol to PG. It requires a divalent metal cation cofactor.

References:
PMID 15057822, PMID 22673903, PMID 15489334, PMID 15632090